iAM388 (Fxe/biomodels): Lipopolysaccharide Biosynthesis / Recycling
Organism: Campylobacter jejuni subsp. jejuni NCTC 11168 = ATCC 700819
7 reactions and 7 genes.
The model file names no subsystems; reactions are grouped by the subsystem or pathway that their identifiers have in BiGG, VMH, KEGG or MetaCyc, so a group may be only a fragment of its pathway.

1. 3-deoxy -D-manno-octulosonic -acid 8-phosphate (KDOPS), EC 2.5.1.55
   D-Arabinose 5-phosphate + H2O + Phosphoenolpyruvate => 3-Deoxy-D-manno-octulosonate 8-phosphate + Phosphate
   Genes: kdsA [Cj0384c]

2. 3-deoxy-manno-octulosonate-8-phosphatase (KDOPP), EC 3.1.3.45
   H2O + 3-Deoxy-D-manno-octulosonate 8-phosphate => 3-Deoxy-D-manno-2-octulosonate + Phosphate
   Genes: Cj0647

3. Sedoheptulose 7-phosphate isomerase (S7PI), EC 5.3.1.28
   Sedoheptulose 7-phosphate => D-Glycero-D-manno-heptose 7-phosphate
   Genes: gmhA [Cj1149c] and gmhA2 [Cj1424c]

4. D-Glycero-D-manno-heptose 7-phosphate kinase (GMHEPK)
   ATP + D-Glycero-D-manno-heptose 7-phosphate => ADP + D-Glycero-D-manno-heptose 1,7-bisphosphate + H+
   Genes: hldE [Cj1150c]

5. D-Glycero-D-manno-heptose 1,7-bisphosphate phosphatase (GMHEPPA)
   D-Glycero-D-manno-heptose 1,7-bisphosphate + H2O => D-Glycero-D-manno-heptose 1-phosphate + Phosphate
   Genes: gmhB [Cj1152c]

6. D-Glycero-D-manno-hepose 1-phosphate adenyltransferase (GMHEPAT), EC 2.7.7.70
   ATP + D-Glycero-D-manno-heptose 1-phosphate + H+ => adphep-D,D + Diphosphate
   Genes: hldE [Cj1150c]

7. ADP-D-glycero-D-manno-heptose epimerase (AGMHE), EC 5.1.3.20
   adphep-D,D => adphep-L,D
   Genes: hldD [Cj1151c]

Genes: hldD, hldE, gmhB, Cj0647, kdsA, gmhA, gmhA2